A KEGG organism pathway
Organism: Bacillus subtilis subsp. subtilis BSP1 (Prokaryotes > Bacteria > Bacilli > Bacillus)
The steps and any description are KEGG's general ones. This genome's genes are matched to them by orthology.

Genes:
- A7A1_1828: Mfd (Mutation frequency decline) protein [K03723; EC 5.6.2.4]
- A7A1_1210: Excinuclease ABC, subunit B [K03701]
- A7A1_1209: Excinuclease ABC subunit B [K03702]
- A7A1_1000: Hypothetical protein YjcD [K03657; EC 5.6.2.4]
- A7A1_2562: Hypothetical protein YvgS [K03657; EC 5.6.2.4]
- A7A1_3126: ATP-dependent DNA helicase PcrA [K03657; EC 5.6.2.4]
- A7A1_0772: DNA polymerase I [K02335; EC 2.7.7.7]
- A7A1_3127: DNA ligase [K01972; EC 6.5.1.2]

The pathway described above: Nucleotide excision repair - Bacillus subtilis subsp. subtilis BSP1
KEGG pathway bsl03420
Class: Genetic Information Processing > Replication and repair

Nucleotide excision repair (NER) is a mechanism to recognize and repair bulky DNA damage caused by compounds, environmental carcinogens, and exposure to UV-light. In humans hereditary defects in the NER pathway are linked to at least three diseases: xeroderma pigmentosum (XP), Cockayne syndrome (CS), and trichothiodystrophy (TTD). The repair of damaged DNA involves at least 30 polypeptides within two different sub-pathways of NER known as transcription-coupled repair (TCR-NER) and global genome repair (GGR-NER). TCR refers to the expedited repair of lesions located in the actively transcribed strand of genes by RNA polymerase II (RNAP II). In GGR-NER the first step of damage recognition involves XPC-hHR23B complex together with XPE complex (in prokaryotes, uvrAB complex). The following steps of GGR-NER and TCR-NER are similar.

Related pathways:
- RNA polymerase
